# Metabolic pathways - Streptococcus dysgalactiae subsp. equisimilis ATCC 12394 (part 3 of 4)
KEGG pathway sdg01100
Organism: Streptococcus dysgalactiae subsp. equisimilis ATCC 12394 (Prokaryotes > Bacteria > Bacilli > Streptococcus)
The steps and any description are KEGG's general ones. This genome's genes are matched to them by orthology.

Further reactions:
  Thiamine <=> Thiamin diphosphate. ATP + Thiamine <=> AMP + Thiamin diphosphate (R00619, EC 2.7.6.2). Catalysed by thiamine pyrophosphokinase: SDE12394_09665.
  Dethiobiotin <=> Biotin. Dethiobiotin + Sulfur donor + 2 S-Adenosyl-L-methionine + 2 e- + 2 H+ <=> Biotin + 2 L-Methionine + 2 5'-Deoxyadenosine (R01078, EC 2.8.1.6). Catalysed by biotin synthase: SDE12394_01795.
  Chorismate <=> Anthranilate. Chorismate + Ammonia <=> Anthranilate + Pyruvate + H2O (R00985, EC 4.1.3.27). Catalysed by anthranilate synthase component II: SDE12394_00920.
  Chorismate <=> Anthranilate. Chorismate + L-Glutamine <=> Anthranilate + Pyruvate + L-Glutamate (R00986, EC 4.1.3.27). Catalysed by anthranilate synthase component II: SDE12394_00920.
  (GalNAc)2 (GlcA)1 (S)1 <=> DWA-2. G13043 + H2O <=> DWA-2 + N-Acetylgalactosamine (R07824, EC 3.2.1.35). Catalysed by hyaluronoglucosaminidase: SDE12394_08290.
  D-Galacturonate <=> D-Tagaturonate (R01983, EC 5.3.1.12). Catalysed by glucuronate isomerase: SDE12394_07310.
  Acetoacetate <=> (R)-3-Hydroxybutanoate. (R)-3-Hydroxybutanoate + NAD+ <=> Acetoacetate + NADH + H+ (R01361, EC 1.1.1.30). Catalysed by 3-hydroxybutyrate dehydrogenase: SDE12394_08520.
  L-Serine <=> Pyruvate. L-Serine <=> Pyruvate + Ammonia (R00220, EC 4.3.1.17). Catalysed by L-serine dehydratase: SDE12394_10905, SDE12394_10910.
  Decaprenol phosphate + UDP-N-acetyl-D-glucosamine <=> GlcNAc-pyrophosphoryldecaprenol. UDP-N-acetyl-D-glucosamine + Decaprenol phosphate <=> UMP + GlcNAc-pyrophosphoryldecaprenol (R12075, EC 2.7.8.35). Catalysed by UDP-GlcNAc:undecaprenyl-phosphate/decaprenyl-phosphate GlcNAc-1-phosphate transferase: SDE12394_01625.
  S-Adenosyl-L-methionine <=> S-Adenosyl-L-homocysteine. S-Adenosyl-L-methionine + DNA cytosine <=> S-Adenosyl-L-homocysteine + 5-Methylcytosine in DNA (R04858, EC 2.1.1.37). Catalysed by DNA (cytosine-5)-methyltransferase 1: SDE12394_04580, SDE12394_07035.
  1D-myo-Inositol 3-phosphate <=> myo-Inositol. 1D-myo-Inositol 3-phosphate + H2O <=> myo-Inositol + Orthophosphate (R01187, EC 3.1.3.25). Catalysed by myo-inositol-1(or 4)-monophosphatase: SDE12394_05940.
  Dihydrolipoylprotein <=> Lipoylprotein. Dihydrolipoylprotein + NAD+ <=> Lipoylprotein + NADH + H+ (R03815, EC 1.8.1.4). Catalysed by dihydrolipoyl dehydrogenase: SDE12394_06520.
  UDP-alpha-D-galactose <=> UDP-glucose. UDP-glucose <=> UDP-alpha-D-galactose (R00291, EC 5.1.3.2). Catalysed by UDP-glucose 4-epimerase: SDE12394_04115.
  1-Acyl-sn-glycerol 3-phosphate <=> Phosphatidate. Phosphatidate + CoA <=> 1-Acyl-sn-glycerol 3-phosphate + Acyl-CoA (R02241, EC 2.3.1.51). Catalysed by 1-acyl-sn-glycerol-3-phosphate acyltransferase: SDE12394_07560.
  (S)-1-Pyrroline-5-carboxylate <=> L-Proline. L-Proline + NAD+ <=> (S)-1-Pyrroline-5-carboxylate + NADH + H+ (R01248, EC 1.5.1.2). Catalysed by pyrroline-5-carboxylate reductase: SDE12394_00565.
  Chorismate <=> Prephenate (R01715, EC 5.4.99.5). Catalysed by chorismate mutase: SDE12394_03740.
  Succinate semialdehyde <=> Succinate. Succinate semialdehyde + NAD+ + H2O <=> Succinate + NADH + H+ (R00713, EC 1.2.1.16). Catalysed by succinate-semialdehyde dehydrogenase / glutarate-semialdehyde dehydrogenase: SDE12394_06310.
  Succinate semialdehyde <=> Succinate. Succinate semialdehyde + NADP+ + H2O <=> Succinate + NADPH + H+ (R00714, EC 1.2.1.16, 1.2.1.79). Catalysed by succinate-semialdehyde dehydrogenase / glutarate-semialdehyde dehydrogenase: SDE12394_06310.
  Phosphatidate <=> CDP-diacylglycerol. CTP + Phosphatidate <=> Diphosphate + CDP-diacylglycerol (R01799, EC 2.7.7.41). Catalysed by phosphatidate cytidylyltransferase: SDE12394_01065.
  Dihydrolipoylprotein <=> Enzyme N6-(dihydrolipoyl)lysine. Dihydrolipoylprotein + Lipoyl-carrier protein E2 <=> Glycine cleavage system H + Enzyme N6-(dihydrolipoyl)lysine (R12432, EC 2.3.1.204). Catalysed by lipoyl-[GcvH]:protein N-lipoyltransferase: SDE12394_05815.
  Hexadecanoic acid <=> Palmitoyl-CoA. ATP + Hexadecanoic acid + CoA <=> AMP + Palmitoyl-CoA + Diphosphate (R01280, EC 6.2.1.3). Catalysed by long-chain-fatty-acid---CoA ligase: SDE12394_02835.
  D-Ribose 5-phosphate <=> 5-Phospho-alpha-D-ribose 1-diphosphate. ATP + D-Ribose 5-phosphate <=> AMP + 5-Phospho-alpha-D-ribose 1-diphosphate (R01049, EC 2.7.6.1). Catalysed by ribose-phosphate pyrophosphokinase: SDE12394_00100, SDE12394_04985.
  2-Oxoadipate <=> Glutaryl-CoA. 2-Oxoadipate + CoA + NAD+ <=> Glutaryl-CoA + CO2 + NADH + H+ (R01933, EC 1.2.1.-). Catalysed by dihydrolipoyl dehydrogenase: SDE12394_06520.
  Malonyl-[acyl-carrier protein] + Hexadecanoyl-[acp] <=> 3-Oxostearoyl-[acp]. Hexadecanoyl-[acp] + Malonyl-[acyl-carrier protein] <=> 3-Oxostearoyl-[acp] + Acyl-carrier protein + CO2 (R07762, EC 2.3.1.179). Catalysed by 3-oxoacyl-[acyl-carrier-protein] synthase II: SDE12394_08980.
  3-Oxostearoyl-[acp] <=> (3R)-3-Hydroxyoctadecanoyl-[acyl-carrier protein]. 3-Oxostearoyl-[acp] + NADPH + H+ <=> (3R)-3-Hydroxyoctadecanoyl-[acyl-carrier protein] + NADP+ (R07763, EC 1.1.1.100). Catalysed by 3-oxoacyl-[acyl-carrier protein] reductase: fabG.
  (3R)-3-Hydroxyoctadecanoyl-[acyl-carrier protein] <=> (2E)-Octadecenoyl-[acp]. (3R)-3-Hydroxyoctadecanoyl-[acyl-carrier protein] <=> (2E)-Octadecenoyl-[acp] + H2O (R07764, EC 2.3.1.-, 4.2.1.-). Catalysed by 3-hydroxyacyl-[acyl-carrier-protein] dehydratase: fabZ.
  (2E)-Octadecenoyl-[acp] <=> Octadecanoyl-[acyl-carrier protein]. (2E)-Octadecenoyl-[acp] + NADH + H+ <=> Octadecanoyl-[acyl-carrier protein] + NAD+ (R07765, EC 1.3.1.9). Catalysed by enoyl-[acyl-carrier protein] reductase II: SDE12394_08330, SDE12394_08995.
  Octanoic acid <=> [Lipoyl-carrier protein E2]-N6-octanoyl-L-lysine. ATP + Octanoic acid + Lipoyl-carrier protein E2 <=> [Lipoyl-carrier protein E2]-N6-octanoyl-L-lysine + AMP + Diphosphate (R12429, EC 6.3.1.20). Catalysed by lipoate---protein ligase: SDE12394_05790, SDE12394_06505.
  Retinol <=> Retinal. Retinol + NAD+ <=> Retinal + NADH + H+ (R02124, EC 1.1.1.1). Catalysed by alcohol dehydrogenase, propanol-preferring: SDE12394_00230.
  CoA <=> Acyl-carrier protein. CoA + Apo-[acyl-carrier protein] <=> Adenosine 3',5'-bisphosphate + Acyl-carrier protein (R01625, EC 2.7.8.7). Catalysed by holo-[acyl-carrier protein] synthase: acpS (SDE12394_09245).
  Butanoyl-CoA <=> Acetoacetyl-CoA. Butanoyl-CoA + Acetoacetate <=> Butanoic acid + Acetoacetyl-CoA (R01365, EC 2.8.3.9). Catalysed by acetate CoA/acetoacetate CoA-transferase alpha subunit: SDE12394_08510; acetate CoA/acetoacetate CoA-transferase beta subunit: SDE12394_08515.
  Acetoacetyl-CoA <=> Acetoacetate. Acetoacetyl-CoA + Acetate <=> Acetoacetate + Acetyl-CoA (R01359, EC 2.8.3.8). Catalysed by acetate CoA/acetoacetate CoA-transferase alpha subunit: SDE12394_08510; acetate CoA/acetoacetate CoA-transferase beta subunit: SDE12394_08515.
  Propanoyl-CoA <=> Propanoyl phosphate. Propanoyl-CoA + Orthophosphate <=> Propanoyl phosphate + CoA (R00921, EC 2.3.1.8). Catalysed by phosphate acetyltransferase: eutD.
  Propanoyl-CoA <=> 2-Methylacetoacetyl-CoA. Propanoyl-CoA + Acetyl-CoA <=> CoA + 2-Methylacetoacetyl-CoA (R00927, EC 2.3.1.16). Catalysed by acetyl-CoA acyltransferase: SDE12394_08335.
  L-Glutamate <=> L-Glutamine. L-Glutamine + H2O <=> L-Glutamate + Ammonia (R00256, EC 6.3.5.5). Catalysed by carbamoyl-phosphate synthase large subunit: carB; carbamoyl-phosphate synthase small subunit: SDE12394_04280.
  L-Glutamate <=> D-Glutamate (R00260, EC 5.1.1.3). Catalysed by glutamate racemase: SDE12394_01975.
  Pyridoxine <=> Pyridoxine phosphate. ATP + Pyridoxine <=> ADP + Pyridoxine phosphate (R01909, EC 2.7.1.35). Catalysed by pyridoxine kinase: SDE12394_01500, SDE12394_05725.
  Ammonia <=> Carbamoyl phosphate. ATP + Ammonia + HCO3- <=> ADP + Carbamoyl phosphate + H2O (R00150, EC 2.7.2.2). Catalysed by carbamate kinase: SDE12394_08015.
  Acetyl phosphate <=> Acetate. Acetyl phosphate + H2O <=> Acetate + Orthophosphate (R00317, EC 3.6.1.7). Catalysed by acylphosphatase: SDE12394_01950.
  Pyruvate <=> Acetyl-CoA. Acetyl-CoA + Formate <=> CoA + Pyruvate (R00212, EC 2.3.1.54). Catalysed by formate C-acetyltransferase: SDE12394_09405.
  Pyruvate <=> (S)-Lactate. (S)-Lactate + NAD+ <=> Pyruvate + NADH + H+ (R00703, EC 1.1.1.27). Catalysed by L-lactate dehydrogenase: ldh (SDE12394_05135).
  Pyruvate <=> (R)-Lactate. (R)-Lactate + NAD+ <=> Pyruvate + NADH + H+ (R00704, EC 1.1.1.28). Catalysed by D-lactate dehydrogenase: SDE12394_05595.
  D-Alanine <=> D-Alanyl-D-alanine. ATP + 2 D-Alanine <=> ADP + Orthophosphate + D-Alanyl-D-alanine (R01150, EC 6.3.2.4). Catalysed by D-alanine-D-alanine ligase: ddl (SDE12394_07620).
  D-Alanine <=> O-D-Alanyl-poly(ribitol phosphate). ATP + D-Alanine + Poly(ribitol phosphate) <=> AMP + Diphosphate + O-D-Alanyl-poly(ribitol phosphate) (R02718, EC 6.1.1.13). Catalysed by D-alanine--poly(phosphoribitol) ligase subunit 1: SDE12394_06870; D-alanine--poly(phosphoribitol) ligase subunit 2: SDE12394_06860.
  L-Cysteine + [Enzyme]-cysteine <=> [Enzyme]-S-sulfanylcysteine. [Enzyme]-cysteine + L-Cysteine <=> [Enzyme]-S-sulfanylcysteine + L-Alanine (R07460, EC 2.8.1.7). Catalysed by cysteine desulfurase: SDE12394_04210, SDE12394_04980.
  Phosphoenolpyruvate <=> Pyruvate. Nucleoside triphosphate + Pyruvate <=> NDP + Phosphoenolpyruvate (R02320, EC 2.7.1.40). Catalysed by pyruvate kinase: SDE12394_06080.
  Oxaloacetate <=> Pyruvate. Oxaloacetate + 2 Sodium cation <=> Pyruvate + CO2 + 2 Sodium cation (R12212, EC 7.2.4.2). Catalysed by oxaloacetate decarboxylase (Na+ extruding) subunit alpha: SDE12394_05490, SDE12394_05575; oxaloacetate decarboxylase (Na+ extruding) subunit gamma: SDE12394_05570; carboxybiotin decarboxylase: SDE12394_05525, SDE12394_05560.
  2-Oxoglutarate <=> Succinyl-CoA. 2-Oxoglutarate + CoA + NAD+ <=> Succinyl-CoA + CO2 + NADH + H+ (R08549, EC 1.2.1.105). Catalysed by dihydrolipoyl dehydrogenase: SDE12394_06520.
  2-Hydroxy-6-oxoocta-2,4,7-trienoate <=> 3-Vinylcatechol. 3-Vinylcatechol + Oxygen <=> 2-Hydroxy-6-oxoocta-2,4,7-trienoate (R05404, EC 1.13.11.2). Catalysed by catechol 2,3-dioxygenase: SDE12394_10455.
  2-Phenylacetamide <=> Phenylacetic acid. 2-Phenylacetamide + H2O <=> Phenylacetic acid + Ammonia (R02540, EC 3.5.1.4). Catalysed by amidase: SDE12394_06190.
  GTP <=> Guanosine 3'-diphosphate 5'-triphosphate. ATP + GTP <=> AMP + Guanosine 3'-diphosphate 5'-triphosphate (R00429, EC 2.7.6.5). Catalysed by GTP diphosphokinase / guanosine-3',5'-bis(diphosphate) 3'-diphosphatase: SDE12394_01005; GTP pyrophosphokinase: SDE12394_04435.
  Guanosine 3',5'-bis(diphosphate) <=> GDP. Guanosine 3',5'-bis(diphosphate) + H2O <=> GDP + Diphosphate (R00336, EC 3.1.7.2). Catalysed by GTP diphosphokinase / guanosine-3',5'-bis(diphosphate) 3'-diphosphatase: SDE12394_01005.
  GDP <=> GTP. GTP + Pyruvate <=> GDP + Phosphoenolpyruvate (R00430, EC 2.7.1.40). Catalysed by pyruvate kinase: SDE12394_06080.
  Guanine <=> GMP. GMP + Diphosphate <=> Guanine + 5-Phospho-alpha-D-ribose 1-diphosphate (R01229, EC 2.4.2.22, 2.4.2.8). Catalysed by hypoxanthine phosphoribosyltransferase: SDE12394_00070; xanthine phosphoribosyltransferase: SDE12394_05050.
  Xanthine <=> Xanthosine 5'-phosphate. Xanthosine 5'-phosphate + Diphosphate <=> Xanthine + 5-Phospho-alpha-D-ribose 1-diphosphate (R02142, EC 2.4.2.22, 2.4.2.8). Catalysed by hypoxanthine phosphoribosyltransferase: SDE12394_00070; xanthine phosphoribosyltransferase: SDE12394_05050.
  Xanthosine 5'-phosphate <=> Xanthosine. Xanthosine 5'-phosphate + H2O <=> Xanthosine + Orthophosphate (R02719, EC 3.1.3.5). Catalysed by 5'-nucleotidase: SDE12394_04430.
  Xanthosine <=> Xanthine. Xanthosine + Orthophosphate <=> Xanthine + alpha-D-Ribose 1-phosphate (R02297, EC 2.4.2.1). Catalysed by purine-nucleoside phosphorylase: SDE12394_06240; purine-nucleoside phosphorylase: deoD.
  dGTP <=> dGMP. dGTP + H2O <=> dGMP + Diphosphate (R01855, EC 3.6.1.-). Catalysed by XTP/dITP diphosphohydrolase: SDE12394_01980.
  Deoxyguanosine <=> dGMP. dGMP + H2O <=> Deoxyguanosine + Orthophosphate (R01968, EC 3.1.3.5). Catalysed by 5'-nucleotidase: SDE12394_04430.
  Deoxyguanosine <=> Guanine. Deoxyguanosine + Orthophosphate <=> Guanine + 2-Deoxy-D-ribose 1-phosphate (R01969, EC 2.4.2.1). Catalysed by purine-nucleoside phosphorylase: SDE12394_06240; purine-nucleoside phosphorylase: deoD.
  GTP <=> dGTP. GTP + Formate <=> dGTP + CO2 + H2O (R11633, EC 1.1.98.6). Catalysed by ribonucleoside-triphosphate reductase (formate): SDE12394_10490.
  Dihydrofolate <=> Folate. Dihydrofolate + NAD+ <=> Folate + NADH + H+ (R02235, EC 1.5.1.3). Catalysed by dihydrofolate reductase: SDE12394_04525.
  Folate <=> Tetrahydrofolate. Tetrahydrofolate + 2 NAD+ <=> Folate + 2 NADH + 2 H+ (R00937, EC 1.5.1.3). Catalysed by dihydrofolate reductase: SDE12394_04525.
  Tetrahydrofolate <=> Folinic acid. Folinic acid + L-Glutamate <=> Tetrahydrofolate + N-Formyl-L-glutamate (R03189, EC 2.1.2.5). Catalysed by glutamate formiminotransferase / 5-formyltetrahydrofolate cyclo-ligase: SDE12394_10380.
  Folinic acid <=> 5,10-Methenyltetrahydrofolate. ATP + Folinic acid + H+ <=> ADP + Orthophosphate + 5,10-Methenyltetrahydrofolate (R02301, EC 6.3.3.2). Catalysed by glutamate formiminotransferase / 5-formyltetrahydrofolate cyclo-ligase: SDE12394_10380; 5-formyltetrahydrofolate cyclo-ligase: SDE12394_09880.
  Tetrahydrofolate <=> 10-Formyltetrahydrofolate. L-Methionyl-tRNA + 10-Formyltetrahydrofolate <=> Tetrahydrofolate + N-Formylmethionyl-tRNA (R03940, EC 2.1.2.9). Catalysed by methionyl-tRNA formyltransferase: fmt (SDE12394_08475).
  Tetrahydrofolate <=> 5,10-Methenyltetrahydrofolate. 5'-Phosphoribosylglycinamide + 5,10-Methenyltetrahydrofolate + H2O <=> 5'-Phosphoribosyl-N-formylglycinamide + Tetrahydrofolate (R04326, EC 2.1.2.2). Catalysed by phosphoribosylglycinamide formyltransferase 1: purN.
  Folate <=> Tetrahydrofolate. Tetrahydrofolate + 2 NADP+ <=> Folate + 2 NADPH + 2 H+ (R00940, EC 1.5.1.3). Catalysed by dihydrofolate reductase: SDE12394_04525.
  Dihydrofolate <=> Folate. Dihydrofolate + NADP+ <=> Folate + NADPH + H+ (R02236, EC 1.5.1.3). Catalysed by dihydrofolate reductase: SDE12394_04525.
  Adenosine <=> Adenine. Adenosine + Orthophosphate <=> Adenine + alpha-D-Ribose 1-phosphate (R01561, EC 2.4.2.1). Catalysed by purine-nucleoside phosphorylase: SDE12394_06240; purine-nucleoside phosphorylase: deoD.
  AMP <=> Adenine. AMP + Diphosphate <=> Adenine + 5-Phospho-alpha-D-ribose 1-diphosphate (R00190, EC 2.4.2.7). Catalysed by adenine phosphoribosyltransferase: SDE12394_06715.
  dATP <=> dADP. dATP + Pyruvate <=> dADP + Phosphoenolpyruvate (R01138, EC 2.7.1.40). Catalysed by pyruvate kinase: SDE12394_06080.
  dADP <=> dAMP. ATP + dAMP <=> ADP + dADP (R01547, EC 2.7.4.3). Catalysed by adenylate kinase: SDE12394_00375.
  dAMP <=> Deoxyadenosine. dAMP + H2O <=> Deoxyadenosine + Orthophosphate (R02088, EC 3.1.3.5). Catalysed by 5'-nucleotidase: SDE12394_04430.
  Deoxyadenosine <=> Deoxyinosine. Deoxyadenosine + H2O <=> Deoxyinosine + Ammonia (R02556, EC 3.5.4.4). Catalysed by adenosine deaminase: SDE12394_03730.
  Deoxyadenosine <=> Adenine. Deoxyadenosine + Orthophosphate <=> Adenine + 2-Deoxy-D-ribose 1-phosphate (R02557, EC 2.4.2.1). Catalysed by purine-nucleoside phosphorylase: SDE12394_06240; purine-nucleoside phosphorylase: deoD.
  ATP <=> dATP. ATP + Formate <=> dATP + CO2 + H2O (R11634, EC 1.1.98.6). Catalysed by ribonucleoside-triphosphate reductase (formate): SDE12394_10490.
  L-Methionine <=> L-Methionine S-oxide. L-Methionine + Thioredoxin disulfide + H2O <=> L-Methionine S-oxide + Thioredoxin (R02025, EC 1.8.4.14). Catalysed by L-methionine (R)-S-oxide reductase: SDE12394_07365.
  1-(5'-Phosphoribosyl)-5-amino-4-imidazolecarboxamide <=> 5-Amino-4-imidazolecarboxyamide. 1-(5'-Phosphoribosyl)-5-amino-4-imidazolecarboxamide + Diphosphate <=> 5-Amino-4-imidazolecarboxyamide + 5-Phospho-alpha-D-ribose 1-diphosphate (R04378, EC 2.4.2.7). Catalysed by adenine phosphoribosyltransferase: SDE12394_06715.
  Hypoxanthine <=> Deoxyinosine. Deoxyinosine + Orthophosphate <=> Hypoxanthine + 2-Deoxy-D-ribose 1-phosphate (R02748, EC 2.4.2.1). Catalysed by purine-nucleoside phosphorylase: SDE12394_06240; purine-nucleoside phosphorylase: deoD.
  IMP <=> Hypoxanthine. IMP + Diphosphate <=> Hypoxanthine + 5-Phospho-alpha-D-ribose 1-diphosphate (R01132, EC 2.4.2.8). Catalysed by hypoxanthine phosphoribosyltransferase: SDE12394_00070.
  IMP <=> GMP. IMP + Ammonia + NADP+ <=> GMP + NADPH + H+ (R01134, EC 1.7.1.7). Catalysed by GMP reductase: SDE12394_05045.
  Dimethylallyl diphosphate <=> tRNA containing 6-isopentenyladenosine. Dimethylallyl diphosphate + tRNA adenine <=> Diphosphate + tRNA containing 6-isopentenyladenosine (R01122, EC 2.5.1.75). Catalysed by tRNA dimethylallyltransferase: miaA (SDE12394_06745).
  3-Methyl-2-oxobutanoic acid <=> L-Valine. L-Valine + Pyruvate <=> 3-Methyl-2-oxobutanoic acid + L-Alanine (R01215, EC 2.6.1.66). Catalysed by alanine-synthesizing transaminase: SDE12394_09140.
  2-Oxobutanoate <=> Propanoyl-CoA. 2-Oxobutanoate + CoA <=> Propanoyl-CoA + Formate (R06987, EC 2.3.1.54). Catalysed by formate C-acetyltransferase: SDE12394_09405.
  D-Fructose <=> D-Fructose 6-phosphate. ATP + D-Fructose <=> ADP + D-Fructose 6-phosphate (R00760, EC 2.7.1.4). Catalysed by fructokinase: SDE12394_09260.
  D-Fructose 1-phosphate <=> Glycerone phosphate. D-Fructose 1-phosphate <=> Glycerone phosphate + D-Glyceraldehyde (R02568, EC 4.1.2.13). Catalysed by fructose-bisphosphate aldolase, class II: SDE12394_01450, SDE12394_01570.
  D-Fructose 1-phosphate <=> D-Fructose 1,6-bisphosphate. ATP + D-Fructose 1-phosphate <=> ADP + D-Fructose 1,6-bisphosphate (R13203, EC 2.7.1.56). Catalysed by 1-phosphofructokinase: SDE12394_04365.
  D-Mannose <=> D-Mannose 6-phosphate. Protein N(pi)-phospho-L-histidine + D-Mannose <=> Protein histidine + D-Mannose 6-phosphate (R02630, EC 2.7.1.191). Catalysed by mannose PTS system EIIA component: SDE12394_03700, SDE12394_06370; mannose PTS system EIIAB component: SDE12394_08925; mannose PTS system EIIC component: SDE12394_03690, SDE12394_06360, SDE12394_08930; mannose PTS system EIID component: SDE12394_03695, SDE12394_06355, SDE12394_08935.
  D-Fructose <=> D-Fructose 1-phosphate. Protein N(pi)-phospho-L-histidine + D-Fructose <=> Protein histidine + D-Fructose 1-phosphate (R03232, EC 2.7.1.202). Catalysed by fructose PTS system EIIBC or EIIC component: SDE12394_04370.
  beta-D-Glucose <=> beta-D-Glucose 6-phosphate. ATP + beta-D-Glucose <=> ADP + beta-D-Glucose 6-phosphate (R01600, EC 2.7.1.2). Catalysed by glucokinase: SDE12394_07910.
  CTP <=> CMP. CTP + H2O <=> CMP + Diphosphate (R00515, EC 3.6.1.-). Catalysed by nucleoside triphosphate pyrophosphatase: SDE12394_00790.
  CMP <=> Cytidine. CMP + H2O <=> Cytidine + Orthophosphate (R00511, EC 3.1.3.5, 3.1.3.-). Catalysed by 5'-nucleotidase: SDE12394_04430; pyrimidine 5'-nucleotidase: SDE12394_06315.
  Cytidine <=> Uridine. Cytidine + H2O <=> Uridine + Ammonia (R01878, EC 3.5.4.5). Catalysed by cytidine deaminase: SDE12394_05860.
  Cytidine <=> Cytosine. Cytidine + Orthophosphate <=> Cytosine + alpha-D-Ribose 1-phosphate (R02296, EC 2.4.2.2). Catalysed by pyrimidine-nucleoside phosphorylase: SDE12394_05870.
  CMP <=> Cytidine. ATP + Cytidine <=> ADP + CMP (R00513, EC 2.7.1.48). Catalysed by uridine kinase: SDE12394_06765, SDE12394_07380.
  CMP <=> Cytidine. UTP + Cytidine <=> UDP + CMP (R00516). Catalysed by uridine kinase: SDE12394_06765, SDE12394_07380.
  CMP <=> Cytidine. GTP + Cytidine <=> GDP + CMP (R00517, EC 2.7.1.48). Catalysed by uridine kinase: SDE12394_06765, SDE12394_07380.
  CMP <=> Cytidine. dATP + Cytidine <=> dADP + CMP (R01548). Catalysed by uridine kinase: SDE12394_06765, SDE12394_07380.
  CMP <=> Cytidine. dGTP + Cytidine <=> dGDP + CMP (R02091). Catalysed by uridine kinase: SDE12394_06765, SDE12394_07380.
  CMP <=> Cytidine. dCTP + Cytidine <=> dCDP + CMP (R02371). Catalysed by uridine kinase: SDE12394_06765, SDE12394_07380.
  CMP <=> Cytidine. dUTP + Cytidine <=> dUDP + CMP (R02372). Catalysed by uridine kinase: SDE12394_06765, SDE12394_07380.
  CDP <=> CMP. ATP + CMP <=> ADP + CDP (R00512, EC 2.7.4.25). Catalysed by CMP/dCMP kinase: cmk (SDE12394_04145).
  dUDP <=> dUMP. ATP + dUMP <=> ADP + dUDP (R02098, EC 2.7.4.9). Catalysed by dTMP kinase: tmk.
  dUMP <=> dCMP. dCMP + H2O <=> dUMP + Ammonia (R01663, EC 3.5.4.12). Catalysed by dCMP deaminase: SDE12394_09305.
  dUTP <=> UTP. UTP + Formate <=> dUTP + CO2 + H2O (R11635, EC 1.1.98.6). Catalysed by ribonucleoside-triphosphate reductase (formate): SDE12394_10490.
  CTP <=> dCTP. CTP + Formate <=> dCTP + CO2 + H2O (R11636, EC 1.1.98.6). Catalysed by ribonucleoside-triphosphate reductase (formate): SDE12394_10490.
  Glutaconyl-1-CoA <=> Crotonoyl-CoA. Glutaconyl-1-CoA <=> Crotonoyl-CoA + CO2 (R03028, EC 1.3.8.6, 7.2.4.5). Catalysed by carboxybiotin decarboxylase: SDE12394_05525, SDE12394_05560.
  L-Serine <=> Dehydroalanine. L-Serine <=> Dehydroalanine + H2O (R00590, EC 4.3.1.17). Catalysed by L-serine dehydratase: SDE12394_10905, SDE12394_10910.
  L-Serine <=> 5,10-Methylenetetrahydromethanopterin. L-Serine + 5,6,7,8-Tetrahydromethanopterin <=> 5,10-Methylenetetrahydromethanopterin + Glycine + H2O (R09099, EC 2.1.2.1). Catalysed by glycine hydroxymethyltransferase: glyA.
  Chitobiose <=> N-Acetyl-D-glucosamine. Chitobiose + H2O <=> 2 N-Acetyl-D-glucosamine (R00022, EC 3.2.1.52). Catalysed by beta-N-acetylhexosaminidase: SDE12394_07290.
  Hydroxyproline <=> L-1-Pyrroline-3-hydroxy-5-carboxylate. Hydroxyproline + NAD+ <=> L-1-Pyrroline-3-hydroxy-5-carboxylate + NADH + H+ (R03291, EC 1.5.1.2). Catalysed by pyrroline-5-carboxylate reductase: SDE12394_00565.
  Hydroxyproline <=> L-1-Pyrroline-3-hydroxy-5-carboxylate. Hydroxyproline + NADP+ <=> L-1-Pyrroline-3-hydroxy-5-carboxylate + NADPH + H+ (R03293, EC 1.5.1.2). Catalysed by pyrroline-5-carboxylate reductase: SDE12394_00565.
  alpha-D-Ribose 1-phosphate <=> D-Ribose 5-phosphate (R01057, EC 5.4.2.2, 5.4.2.7). Catalysed by phosphoglucomutase: SDE12394_05835, SDE12394_07760; phosphopentomutase: SDE12394_06250.
  UMP <=> UTP. UTP + H2O <=> UMP + Diphosphate (R00662, EC 3.6.1.-). Catalysed by nucleoside triphosphate pyrophosphatase: SDE12394_00790.
  UMP <=> Uridine. UMP + H2O <=> Uridine + Orthophosphate (R00963, EC 3.1.3.5, 3.1.3.-). Catalysed by 5'-nucleotidase: SDE12394_04430; pyrimidine 5'-nucleotidase: SDE12394_06315.
  UMP <=> Uracil. UMP + Diphosphate <=> Uracil + 5-Phospho-alpha-D-ribose 1-diphosphate (R00966, EC 2.4.2.9). Catalysed by uracil phosphoribosyltransferase: upp (SDE12394_02105); pyrimidine operon attenuation protein / uracil phosphoribosyltransferase: SDE12394_04265.
  UMP <=> Uridine. UTP + Uridine <=> UDP + UMP (R00967). Catalysed by uridine kinase: SDE12394_06765, SDE12394_07380.
  UMP <=> Uridine. GTP + Uridine <=> GDP + UMP (R00968, EC 2.7.1.48). Catalysed by uridine kinase: SDE12394_06765, SDE12394_07380.
  UMP <=> Uridine. ITP + Uridine <=> IDP + UMP (R00970). Catalysed by uridine kinase: SDE12394_06765, SDE12394_07380.
  UMP <=> Uridine. dGTP + Uridine <=> dGDP + UMP (R01880). Catalysed by uridine kinase: SDE12394_06765, SDE12394_07380.
  UMP <=> Uridine. dTTP + Uridine <=> dTDP + UMP (R02097). Catalysed by uridine kinase: SDE12394_06765, SDE12394_07380.
  UMP <=> Uridine. dCTP + Uridine <=> dCDP + UMP (R02327). Catalysed by uridine kinase: SDE12394_06765, SDE12394_07380.
  UMP <=> Uridine. dUTP + Uridine <=> dUDP + UMP (R02332). Catalysed by uridine kinase: SDE12394_06765, SDE12394_07380.
  Riboflavin <=> FMN. FMN + H2O <=> Riboflavin + Orthophosphate (R00548, EC 3.1.3.2). Catalysed by acid phosphatase (class B): aphA (SDE12394_06605).
  Thiamin diphosphate <=> Thiamin monophosphate. Thiamin diphosphate + H2O <=> Thiamin monophosphate + Orthophosphate (R00615, EC 3.6.1.-). Catalysed by ribosome biogenesis GTPase / thiamine phosphate phosphatase: SDE12394_09675.
  Thiamin diphosphate <=> Thiamin triphosphate. Thiamin diphosphate + ADP <=> Thiamin triphosphate + AMP (R11319, EC 2.7.4.3). Catalysed by adenylate kinase: SDE12394_00375.
  Inositol 1-phosphate <=> myo-Inositol. Inositol 1-phosphate + H2O <=> myo-Inositol + Orthophosphate (R01185, EC 3.1.3.25). Catalysed by myo-inositol-1(or 4)-monophosphatase: SDE12394_05940.
  Menaquinone <=> Menaquinol. Menaquinone + H+ + NADH <=> Menaquinol + NAD+ (R02964, EC 1.6.5.2). Catalysed by NAD(P)H dehydrogenase (quinone): SDE12394_07955.
  Links Ubiquinol and Ubiquinone. 2 Ubiquinol + Oxygen + 4 H+ <=> 2 Ubiquinone + 2 H2O + 4 H+ (R11325, EC 7.1.1.7). Catalysed by cytochrome bd ubiquinol oxidase subunit I: SDE12394_00435; cytochrome bd ubiquinol oxidase subunit II: SDE12394_00440.
  UDP-N-acetylmuramoyl-L-alanyl-gamma-D-glutamyl-meso-2,6-diaminopimelate <=> UDP-N-acetylmuramoyl-L-alanyl-D-glutamyl-6-carboxy-L-lysyl-D-alanyl-D-alanine. ATP + UDP-N-acetylmuramoyl-L-alanyl-gamma-D-glutamyl-meso-2,6-diaminopimelate + D-Alanyl-D-alanine <=> ADP + Orthophosphate + UDP-N-acetylmuramoyl-L-alanyl-D-glutamyl-6-carboxy-L-lysyl-D-alanyl-D-alanine (R04617, EC 6.3.2.10). Catalysed by UDP-N-acetylmuramoyl-tripeptide--D-alanyl-D-alanine ligase: SDE12394_07615.
  UDP-N-acetylmuramoyl-L-alanyl-D-glutamyl-6-carboxy-L-lysyl-D-alanyl-D-alanine <=> Undecaprenyl-diphospho-N-acetylmuramoyl-L-alanyl-D-glutamyl-meso-2,6-diaminopimeloyl-D-alanyl-D-alanine. UDP-N-acetylmuramoyl-L-alanyl-D-glutamyl-6-carboxy-L-lysyl-D-alanyl-D-alanine + di-trans,poly-cis-Undecaprenyl phosphate <=> UMP + Undecaprenyl-diphospho-N-acetylmuramoyl-L-alanyl-D-glutamyl-meso-2,6-diaminopimeloyl-D-alanyl-D-alanine (R05630, EC 2.7.8.13). Catalysed by phospho-N-acetylmuramoyl-pentapeptide-transferase: mraY (SDE12394_08620).
  Undecaprenyl-diphospho-N-acetylmuramoyl-L-alanyl-D-glutamyl-meso-2,6-diaminopimeloyl-D-alanyl-D-alanine <=> Undecaprenyl-diphospho-N-acetylmuramoyl-(N-acetylglucosamine)-L-alanyl-D-glutamyl-meso-2,6-diaminopimeloyl-D-alanyl-D-alanine. Undecaprenyl-diphospho-N-acetylmuramoyl-L-alanyl-D-glutamyl-meso-2,6-diaminopimeloyl-D-alanyl-D-alanine + UDP-N-acetyl-alpha-D-glucosamine <=> Undecaprenyl-diphospho-N-acetylmuramoyl-(N-acetylglucosamine)-L-alanyl-D-glutamyl-meso-2,6-diaminopimeloyl-D-alanyl-D-alanine + UDP (R05032, EC 2.4.1.227). Catalysed by UDP-N-acetylglucosamine--N-acetylmuramyl-(pentapeptide) pyrophosphoryl-undecaprenol N-acetylglucosamine transferase: murG (SDE12394_07865).
  Sucrose <=> D-Glucose + D-Fructose. Sucrose + H2O <=> D-Fructose + D-Glucose (R00801, EC 3.2.1.20, 3.2.1.26). Catalysed by alpha-glucosidase: SDE12394_09415; beta-fructofuranosidase: SDE12394_09280.
  alpha,alpha'-Trehalose 6-phosphate <=> D-Glucose. H2O + alpha,alpha'-Trehalose 6-phosphate <=> D-Glucose + D-Glucose 6-phosphate (R00837, EC 3.2.1.93). Catalysed by trehalose-6-phosphate hydrolase: SDE12394_10435.
  (Indol-3-yl)acetamide <=> Indole-3-acetate. (Indol-3-yl)acetamide + H2O <=> Indole-3-acetate + Ammonia (R03096, EC 3.5.1.4). Catalysed by amidase: SDE12394_06190.
  Nicotinate D-ribonucleotide <=> Nicotinate. Nicotinate D-ribonucleotide + Diphosphate + ADP + Orthophosphate <=> Nicotinate + 5-Phospho-alpha-D-ribose 1-diphosphate + ATP + H2O + H+ (R01724, EC 6.3.4.21). Catalysed by nicotinate phosphoribosyltransferase: SDE12394_08580.
  Nicotinate D-ribonucleotide <=> Nicotinate D-ribonucleoside. Nicotinate D-ribonucleotide + H2O <=> Nicotinate D-ribonucleoside + Orthophosphate (R03346, EC 3.1.3.5). Catalysed by 5'-nucleotidase: SDE12394_04430.
  Nicotinate D-ribonucleoside <=> Nicotinate. Nicotinate D-ribonucleoside + Orthophosphate <=> Nicotinate + alpha-D-Ribose 1-phosphate + H+ (R02295, EC 2.4.2.1). Catalysed by purine-nucleoside phosphorylase: SDE12394_06240; purine-nucleoside phosphorylase: deoD.
  NAD+ <=> Nicotinamide. NAD+ + H2O <=> Nicotinamide + ADP-ribose (R00102, EC 3.2.2.5). Catalysed by NAD+ glycohydrolase: SDE12394_10265.
  NAD+ <=> NADP+. ATP + NAD+ <=> ADP + NADP+ (R00104, EC 2.7.1.23). Catalysed by NAD+ kinase: ppnK (SDE12394_05005).
  dGDP <=> dGTP. dGTP + Pyruvate <=> dGDP + Phosphoenolpyruvate (R01858, EC 2.7.1.40). Catalysed by pyruvate kinase: SDE12394_06080.
  dGDP <=> dGMP. ATP + dGMP <=> ADP + dGDP (R02090, EC 2.7.4.8). Catalysed by guanylate kinase: gmk.
  dCDP <=> dCMP. ATP + dCMP <=> ADP + dCDP (R01665, EC 2.7.4.25). Catalysed by CMP/dCMP kinase: cmk.
  L-Alanine <=> D-Alanine (R00401, EC 5.1.1.1). Catalysed by alanine racemase: alr (SDE12394_09240).
  2,3-Dihydroxytoluene <=> 2-Hydroxy-6-keto-2,4-heptadienoate. 2,3-Dihydroxytoluene + Oxygen <=> 2-Hydroxy-6-keto-2,4-heptadienoate (R04089, EC 1.13.11.2). Catalysed by catechol 2,3-dioxygenase: SDE12394_10455.
  L-Citrulline <=> L-Arginine. L-Arginine + H2O <=> L-Citrulline + Ammonia (R00552, EC 3.5.3.6). Catalysed by arginine deiminase: SDE12394_08045.
  4-Guanidinobutanamide <=> 4-Guanidinobutanoate. 4-Guanidinobutanamide + H2O <=> 4-Guanidinobutanoate + Ammonia (R03180, EC 3.5.1.4). Catalysed by amidase: SDE12394_06190.
  Pyridoxamine phosphate <=> Pyridoxamine. ATP + Pyridoxamine <=> ADP + Pyridoxamine phosphate (R02493, EC 2.7.1.35). Catalysed by pyridoxine kinase: SDE12394_01500, SDE12394_05725.
  O-Phospho-L-serine <=> L-Cysteine. O-Phospho-L-serine + Hydrogen sulfide <=> L-Cysteine + Orthophosphate (R07274, EC 2.5.1.47). Catalysed by cysteine synthase: SDE12394_08430.
  Thymine <=> Thymidine. Thymidine + Orthophosphate <=> Thymine + 2-Deoxy-D-ribose 1-phosphate (R01570, EC 2.4.2.2). Catalysed by pyrimidine-nucleoside phosphorylase: SDE12394_05870.
  Thymidine <=> dTMP. ATP + Thymidine <=> ADP + dTMP (R01567, EC 2.7.1.21). Catalysed by thymidine kinase: SDE12394_05070.
  dTTP <=> dTMP. dTTP + H2O <=> dTMP + Diphosphate (R11323, EC 3.6.1.-). Catalysed by nucleoside triphosphate pyrophosphatase: SDE12394_00790.
  Thymidine <=> dTMP. dTMP + H2O <=> Thymidine + Orthophosphate (R01569, EC 3.1.3.5, 3.1.3.-). Catalysed by 5'-nucleotidase: SDE12394_04430; pyrimidine 5'-nucleotidase: SDE12394_06315.
  3-Hydroxypimeloyl-CoA <=> 3-Oxopimeloyl-CoA. 3-Hydroxypimeloyl-CoA + NAD+ <=> 3-Oxopimeloyl-CoA + NADH + H+ (R05305, EC 1.1.1.35). Catalysed by 3-hydroxyacyl-CoA dehydrogenase: SDE12394_08340.
